KBase model GCF_001187595.1: Citric Acid Cycle
Organism: Anoxybacillus gonensis
3 reactions and 4 genes.
The model file names no subsystems; reactions are grouped by the subsystem or pathway that their identifiers have in BiGG, VMH, KEGG or MetaCyc, so a group may be only a fragment of its pathway.

1. fumarate reductase (rxn08528_c0), EC 1.3.99.1
   Fumarate + 2-Demethylmenaquinol 8 <=> Succinate + 2-Demethylmenaquinone 8  (cytosol)
   Genes: AFK25_RS11225 or AFK25_RS11230 or (AFK25_RS11225 and AFK25_RS11220)

2. fumarate reductase (rxn08527_c0), EC 1.3.99.1
   Fumarate + Menaquinol 8 <=> Succinate + Menaquinone 8  (cytosol)
   Genes: AFK25_RS11225 or AFK25_RS11230 or (AFK25_RS11225 and AFK25_RS11220)

3. Malate dehydrogenase (menaquinone 8 as acceptor) (rxn08901_c0), EC 1.1.99.16
   L-Malate + Menaquinone 8 => Oxaloacetate + Menaquinol 8  (cytosol)
   Genes: AFK25_RS06040